One subsystem of AGORA2 Enterococcus faecalis 12030, a genome-scale metabolic model of Enterococcus faecalis 12030, version 2.01: 65 reactions and 34 genes.

1. 2,3-Cyclic UMP 3-nucleotidohydrolase, EC 3.1.4.16
   2,3-cyclic UMP(1-) + H2O => 3-UMP(2-) + H+  (cytosol)
   Genes: WM5_RS06235
   MetaNetX MNXR34

2. 2,3-Cyclic CMP 3-nucleotidohydrolase, EC 3.1.4.16
   2,3-Cyclic CMP + H2O => 3-cmp + H+  (cytosol)
   Genes: WM5_RS06235
   MetaNetX MNXR35

3. 2,3-Cyclic AMP 3-nucleotidohydrolase, EC 3.1.4.16
   2,3-Cyclic AMP + H2O => 3-AMP(2-) + H+  (cytosol)
   Genes: WM5_RS06235
   MetaNetX MNXR36

4. 2,3-Cyclic GMP 3-nucleotidohydrolase, EC 3.1.4.16
   2,3-Cyclic GMP + H2O => 3-GMP + H+  (cytosol)
   Genes: WM5_RS06235
   MetaNetX MNXR37

5. Adenylate Kinase, EC 2.7.4.3
   AMP + ATP <=> 2 ADP  (cytosol)
   Genes: 1169282.3.229_17.peg
   Rhea 12976; KEGG R00127; MetaNetX MNXR95450

6. adenylate kinase (Inorganic triphosphate), EC 2.7.4.3
   AMP + triphosphate(5-) <=> ADP + Diphosphate  (cytosol)
   Genes: WM5_RS04630
   MetaNetX MNXR480

7. Adentylate Kinase (GTP), EC 2.7.4.10, 2.7.4.4
   AMP + GTP <=> ADP + GDP  (cytosol)
   Genes: 1169282.3.229_17.peg
   MetaNetX MNXR95452

8. Adenylate Cyclase, EC 4.6.1.1
   ATP => 3,5-cyclic AMP(1-) + Diphosphate  (cytosol)
   Genes: WM5_RS17280 or WM5_RS17280
   Rhea 15392; KEGG R00089; MetaNetX MNXR95444

9. ADPribose Diphosphatase, EC 3.6.1.13
   ADPribose + H2O => AMP + 2 H+ + alpha-D-Ribose 5-phosphate  (cytosol)
   Genes: WM5_RS17395
   MetaNetX MNXR95480

10. 3, 5-Bisphosphate Nucleotidase, EC 3.1.3.7, 3.1.3.97
   H2O + adenosine 3,5-bismonophosphate(4-) => AMP + phosphate  (cytosol)
   Rhea 10043; KEGG R00188; MetaNetX MNXR96321

11. ATPcytidine 5-Phosphotransferase, EC 2.7.1.213, 2.7.1.48
   ATP + Cytidine => ADP + CMP + H+  (cytosol)
   Genes: WM5_RS09675
   Rhea 24677; KEGG R00513; MetaNetX MNXR97041

12. cytidine kinase (GTP), EC 2.7.1.213, 2.7.1.48
   Cytidine + GTP => CMP + GDP + H+  (cytosol)
   Genes: WM5_RS09675
   Rhea 28165; KEGG R00517; MetaNetX MNXR97042

13. Cytidylate Kinase (CMP), EC 2.7.4.14, 2.7.4.25
   ATP + CMP <=> ADP + CDP  (cytosol)
   Genes: WM5_RS12955
   Rhea 11603; KEGG R00512; MetaNetX MNXR97047

14. adenylate kinase (CTP)
   AMP + CTP <=> ADP + CDP  (cytosol)
   Genes: 1169282.3.229_17.peg

15. Nucleoside-Diphosphate Kinase (ATP:CDP), EC 2.7.4.6
   ATP + CDP <=> ADP + CTP  (cytosol)
   Genes: WM5_RS10690
   Rhea 25240; KEGG R00570; MetaNetX MNXR101936

16. ribonucleoside-triphosphate reductase (CTP), EC 1.17.4.2
   CTP + Reduced thioredoxin => dCTP + H2O + Oxidized thioredoxin  (cytosol)
   Genes: WM5_RS17655
   KEGG R02022; MetaNetX MNXR104076

17. adenylate kinase (dCTP)
   AMP + dCTP <=> ADP + dCDP  (cytosol)
   Genes: 1169282.3.229_17.peg

18. Cytidylate Kinase (dCMP), EC 2.7.4.13, 2.7.4.14, 2.7.4.25
   ATP + dCMP <=> ADP + dCDP  (cytosol)
   Genes: WM5_RS12955
   Rhea 25097; KEGG R01665; MetaNetX MNXR97053

19. Nucleoside-Diphosphate Kinase (ATP:dCDP), EC 2.7.4.6
   ATP + dCDP <=> ADP + dCTP  (cytosol)
   Genes: WM5_RS10690
   Rhea 27681; KEGG R02326; MetaNetX MNXR101939

20. Ribonucleoside-Diphosphate Reductase (CDP), EC 1.17.4.1
   CDP + Reduced thioredoxin => dCDP + H2O + Oxidized thioredoxin  (cytosol)
   Genes: WM5_RS05585 and (WM5_RS05590 or WM5_RS12665) and WM5_RS05580
   KEGG R02024; MetaNetX MNXR104064

21. Deoxyadenosine Deaminase, EC 3.5.4.4
   2-deoxyadenosine + H2O + H+ => Deoxyinosine + Ammonium  (cytosol)
   Genes: WM5_RS04355
   Rhea 28193; KEGG R02556; MetaNetX MNXR97076

22. Deoxyadenosine Kinase, EC 2.7.1.145, 2.7.1.74, 2.7.1.76
   ATP + 2-deoxyadenosine => ADP + dAMP(2-) + H+  (cytosol)
   Genes: WM5_RS09245 and WM5_RS09245
   Rhea 23455; KEGG R02089; MetaNetX MNXR97079

23. ATP:AMP Phosphotransferase Ec:2.7.4.11
   ATP + dAMP(2-) <=> ADP + dADP  (cytosol)
   Genes: WM5_RS04630
   MetaNetX MNXR68634

24. adenylate kinase (dATP)
   AMP + dATP <=> ADP + dADP  (cytosol)
   Genes: 1169282.3.229_17.peg

25. guanylate kinase (GMPdATP), EC 2.7.4.8
   dATP + GMP <=> dADP + GDP  (cytosol)
   Genes: WM5_RS16825 or WM5_RS06965
   MetaNetX MNXR69139

26. Nucleoside-Diphosphate Kinase (ATP:dADP), EC 2.7.4.6
   ATP + dADP <=> ADP + dATP  (cytosol)
   Genes: WM5_RS10690
   Rhea 27677; KEGG R01137; MetaNetX MNXR101940

27. Deoxyuridine Kinase (ATP:Deoxyuridine), EC 2.7.1.145, 2.7.1.21
   ATP + Deoxyuridine => ADP + dUMP + H+  (cytosol)
   Genes: WM5_RS16635
   Rhea 28209; KEGG R02099; MetaNetX MNXR97817

28. Thymidylate Synthase, EC 2.1.1.45
   dUMP + 5,10-Methylenetetrahydrofolate => 7,8-Dihydrofolate + dTMP  (cytosol)
   Genes: 1169282.3.1918_20.peg
   KEGG R02101; MetaNetX MNXR104889

29. DTMP Kinase, EC 2.7.4.12, 2.7.4.13, 2.7.4.9
   ATP + dTMP => ADP + dTDP  (cytosol)
   Genes: WM5_RS17705
   Rhea 13520; KEGG R02094; MetaNetX MNXR97804

30. adenylate kinase (dTTP)
   AMP + dTTP <=> ADP + dTDP  (cytosol)
   Genes: 1169282.3.229_17.peg

31. Nucleoside-Diphosphate Kinase (ATP:dTDP), EC 2.7.4.6
   ATP + dTDP <=> ADP + dTTP  (cytosol)
   Genes: WM5_RS10690
   Rhea 27685; KEGG R02093; MetaNetX MNXR101937

32. Deoxyuridine Phosphorylase, EC 2.4.2.1, 2.4.2.2, 2.4.2.3, 2.4.2.4
   Deoxyuridine + phosphate <=> 2-Deoxy-D-ribose 1-phosphate + uracil  (cytosol)
   Genes: (WM5_RS04445 or WM5_RS04440) or WM5_RS04365
   Rhea 22827; KEGG R02484; MetaNetX MNXR97818

33. Guanosine ribohydrolase, EC 3.2.2.1
   Guanosine + H2O => Guanine + D-ribose  (cytosol)
   Genes: WM5_RS14600
   MetaNetX MNXR69180

34. Inosine hydrolase, EC 3.2.2.8
   H2O + Inosine => Hypoxanthine + D-ribose  (cytosol)
   Genes: WM5_RS14600
   MetaNetX MNXR69281

35. hypoxanthine dehydrogenase, EC 1.17.1.4
   H2O + Hypoxanthine + NAD+ => H+ + NADH + Xanthine  (cytosol)
   Genes: WM5_RS16705 or WM5_RS16705
   Rhea 24673; KEGG R01768; MetaNetX MNXR100747

36. Purine-Nucleoside Phosphorylase (Xanthosine), EC 2.4.2.-, 2.4.2.1
   phosphate + xanthosine <=> alpha-D-Ribose 1-phosphate + Xanthine  (cytosol)
   Genes: WM5_RS04440 or WM5_RS04445
   Rhea 27641; KEGG R02297; MetaNetX MNXR103349

37. Purine-Nucleoside Phosphorylase (Adenosine), EC 2.4.2.1
   Adenosine + phosphate <=> Adenine + alpha-D-Ribose 1-phosphate  (cytosol)
   Genes: WM5_RS04445 or WM5_RS04440
   Rhea 27645; KEGG R01561; MetaNetX MNXR103343

38. adenine deaminase, EC 3.5.4.2
   Adenine + H2O + H+ => Hypoxanthine + Ammonium  (cytosol)
   Genes: WM5_RS11685
   Rhea 23691; KEGG R01244; MetaNetX MNXR95443

39. Nucleoside-Diphosphate Kinase (ATP:GDP), EC 2.7.4.6
   ATP + GDP <=> ADP + GTP  (cytosol)
   Genes: WM5_RS10690
   Rhea 27689; KEGG R00330; MetaNetX MNXR96119

40. Nucleoside-Diphosphate Kinase (ATP:UDP), EC 2.7.4.6
   ATP + UDP <=> ADP + UTP  (cytosol)
   Genes: 1169282.3.1458_16.peg
   Rhea 25101; KEGG R00156; MetaNetX MNXR101935

41. CTP Synthase (NH3), EC 6.3.4.2
   ATP + Ammonium + UTP => ADP + CTP + 2 H+ + phosphate  (cytosol)
   Genes: WM5_RS11315
   Rhea 16600; KEGG R00571; MetaNetX MNXR96944

42. UTPcytidine 5-phosphotransferase, EC 2.7.1.48
   Cytidine + UTP => CMP + H+ + UDP  (cytosol)
   Genes: WM5_RS09675
   MetaNetX MNXR73672

43. ribonucleoside-triphosphate reductase (UTP), EC 1.17.4.2
   Reduced thioredoxin + UTP => dUTP + H2O + Oxidized thioredoxin  (cytosol)
   Genes: WM5_RS17655
   KEGG R02023; MetaNetX MNXR104079

44. adenylate kinase (dUTP)
   AMP + dUTP <=> ADP + dUDP  (cytosol)
   Genes: 1169282.3.229_17.peg

45. Nucleoside-Diphosphate Kinase (ATP:dUDP), EC 2.7.4.6
   ATP + dUDP <=> ADP + dUTP  (cytosol)
   Genes: WM5_RS10690
   Rhea 28585; KEGG R02331; MetaNetX MNXR101938

46. Uridine triphosphate:AMP phosphotransferase, EC 2.7.4.10
   AMP + UTP <=> ADP + UDP  (cytosol)
   Genes: 1169282.3.229_17.peg
   MetaNetX MNXR73615

47. Ribonucleoside-Diphosphate Reductase (ADP), EC 1.17.4.1
   ADP + Reduced thioredoxin => dADP + H2O + Oxidized thioredoxin  (cytosol)
   Genes: (WM5_RS05590 or WM5_RS12665) and WM5_RS05585 and WM5_RS05580
   KEGG R02017; MetaNetX MNXR104060

48. Ribonucleoside-Diphosphate Reductase (GDP), EC 1.17.4.1
   GDP + Reduced thioredoxin => dGDP + H2O + Oxidized thioredoxin  (cytosol)
   Genes: (WM5_RS12665 or WM5_RS05590) and WM5_RS05585 and WM5_RS05580
   KEGG R02019; MetaNetX MNXR104062

49. adenylate kinase (dGTP)
   AMP + dGTP <=> ADP + dGDP  (cytosol)
   Genes: 1169282.3.229_17.peg

50. Deoxyguanylate Kinase (dGMP:ATP), EC 2.7.4.12, 2.7.4.13, 2.7.4.8
   ATP + dGMP <=> ADP + dGDP  (cytosol)
   Genes: WM5_RS06965 or WM5_RS16825
   Rhea 12700; KEGG R02090; MetaNetX MNXR97320

51. Nucleoside-Diphosphate Kinase (ATP:dGDP), EC 2.7.4.6
   ATP + dGDP <=> ADP + dGTP  (cytosol)
   Genes: WM5_RS10690
   Rhea 27693; KEGG R01857; MetaNetX MNXR96118

52. Ribonucleoside-Diphosphate Reductase (UDP), EC 1.17.4.1
   Reduced thioredoxin + UDP => dUDP + H2O + Oxidized thioredoxin  (cytosol)
   Genes: WM5_RS05580 and WM5_RS05585 and (WM5_RS12665 or WM5_RS05590)
   KEGG R02018; MetaNetX MNXR104066

53. ribonucleoside-triphosphate reductase (ATP), EC 1.17.4.2
   ATP + Reduced thioredoxin => dATP + H2O + Oxidized thioredoxin  (cytosol)
   Genes: WM5_RS17655
   KEGG R02014; MetaNetX MNXR104070

54. ribonucleoside-triphosphate reductase (GTP), EC 1.17.4.2
   GTP + Reduced thioredoxin => dGTP + H2O + Oxidized thioredoxin  (cytosol)
   Genes: WM5_RS17655
   KEGG R02020; MetaNetX MNXR104073

55. Thymidine Kinase (ATP:Thymidine), EC 2.7.1.145, 2.7.1.21
   ATP + Thymidine => ADP + dTMP + H+  (cytosol)
   Genes: WM5_RS16635
   KEGG R01567; MetaNetX MNXR104885

56. uridylate kinase (UMP), EC 2.7.4.22
   ATP + UMP => ADP + UDP  (cytosol)
   Genes: 1169282.3.2522_15.peg

57. Xanthosine hydrolase, EC 3.2.2.8
   H2O + xanthosine => D-ribose + Xanthine  (cytosol)
   Genes: WM5_RS14600
   MetaNetX MNXR70077

58. ATP:Deoxyguanosine 5-Phosphotransferase, EC 2.7.1.113
   ATP + Deoxyguanosine => ADP + dGMP + H+  (cytosol)
   Genes: WM5_RS09245 and WM5_RS09245
   MetaNetX MNXR1527

59. Adenylosuccinate Synthase, EC 6.3.4.4
   L-aspartate + GTP + IMP => N6-(1,2-Dicarboxyethyl)-AMP + GDP + 2 H+ + phosphate  (cytosol)
   Genes: 1169282.3.56.peg
   Rhea 15756; KEGG R01135; MetaNetX MNXR95495

60. ITPcytidine 5-phosphotransferase, EC 2.7.4.14
   Cytidine + ITP(3-) => CMP + H+ + IDP(3-)  (cytosol)
   Genes: WM5_RS12955
   MetaNetX MNXR73711

61. Nucleoside-Diphosphate Kinase (ATP:IDP), EC 2.7.4.6
   ATP + IDP(3-) <=> ADP + ITP(3-)  (cytosol)
   Genes: WM5_RS10690
   Rhea 30350; KEGG R00722; MetaNetX MNXR101941

62. Guanylate Kinase (GMP:ATP), EC 2.7.4.8
   ATP + GMP <=> ADP + GDP  (cytosol)
   Genes: WM5_RS16825 or WM5_RS06965
   Rhea 20783; KEGG R00332; MetaNetX MNXR100144

63. GMP Reductase, EC 1.7.1.7
   GMP + 2 H+ + NADPH => IMP + NADP+ + Ammonium  (cytosol)
   Genes: 1169282.3.2552.peg
   Rhea 17188; KEGG R01134; MetaNetX MNXR100382

64. IMP Dehydrogenase, EC 1.1.1.205
   H2O + IMP + NAD+ => H+ + NADH + Xanthosine 5-phosphate  (cytosol)
   Genes: 1169282.3.169_19.peg or 1169282.3.2234_19.peg
   Rhea 11711; KEGG R01130; MetaNetX MNXR100830

65. GMP Synthase, EC 6.3.5.2
   ATP + L-glutamine + H2O + Xanthosine 5-phosphate => AMP + L-glutamate + GMP + 2 H+ + Diphosphate  (cytosol)
   Genes: 1169282.3.4_17.peg
   Rhea 11683; KEGG R01231; MetaNetX MNXR100384

Genes: WM5_RS06235, WM5_RS11685, 1169282.3.229_17.peg, WM5_RS04630, WM5_RS17280, WM5_RS17395, 1169282.3.56.peg, WM5_RS11315, WM5_RS09675, WM5_RS12955, WM5_RS04355, WM5_RS09245, WM5_RS06965, WM5_RS16825, WM5_RS17705, WM5_RS16635, WM5_RS04445, WM5_RS04440, WM5_RS04365, 1169282.3.2552.peg, 1169282.3.4_17.peg, WM5_RS14600, WM5_RS16705, 1169282.3.169_19.peg, 1169282.3.2234_19.peg, WM5_RS10690, 1169282.3.1458_16.peg, WM5_RS05590, WM5_RS12665, WM5_RS05585, WM5_RS05580, WM5_RS17655, 1169282.3.1918_20.peg, 1169282.3.2522_15.peg

Subsystem: Nucleotide interconversion